Dummy subsystem in an organism or community that the file does not name
Subsystem of GCF_000154205.1_ASM15420v1_genomic (zimmmermann-kogadeeva-group/GEMsembler), a genome-scale metabolic model of an organism or community that the file does not name. It holds 11 reactions and 4 genes.

reaction | equation | compartment | EC | gene rule | PMID
rxn00077_c0: ATP:NAD+ 2'-phosphotransferase | ATP + NAD -> H+ + ADP + NADP | cytosol | 2.7.1.23 | NZ_DS362247.1_242846_241980 | -
rxn00743_c0: Glycerone phosphate phosphohydrolase (alkaline optimum) | H2O + Glycerone-phosphate -> Phosphate + Glycerone | cytosol | 3.1.3.2 | NZ_DS362245.1_130661_132418 or NZ_DS362248.1_393631_394500 or NZ_DS362249.1_464255_465730 | -
rxn01539_c0: thiamin monophosphate phosphohydrolase | H2O + Thiamine phosphate -> Phosphate + Thiamin | cytosol | 3.1.3.2 | NZ_DS362245.1_130661_132418 or NZ_DS362248.1_393631_394500 or NZ_DS362249.1_464255_465730 | -
rxn02166_c0: 4-Nitrophenyl phosphate phosphohydrolase | H2O + 4-Nitrophenyl phosphate -> Phosphate + PNP | cytosol | 3.1.3.2 | NZ_DS362245.1_130661_132418 or NZ_DS362248.1_393631_394500 or NZ_DS362249.1_464255_465730 | -
rxn03167_c0: 2-Amino-4-hydroxy-6-(erythro-1,2,3-trihydroxypropyl) dihydropteridine triphosphate phosphohydrolase (alkaline optimum) | 3 H2O + 7,8-Dihydroneopterin 3'-triphosphate -> 2 H+ + 3 Phosphate + Dihydroneopterin | cytosol | 3.1.3.2, 3.1.3.1 | NZ_DS362245.1_130661_132418 or NZ_DS362248.1_393631_394500 or NZ_DS362249.1_464255_465730 | -
rxn10056_c0: NAD kinase (GTP) | NAD + GTP -> H+ + NADP + GDP | cytosol | 2.7.1.23 | NZ_DS362247.1_242846_241980 | -
rxn10057_c0: NAD kinase (dATP) | NAD + dATP -> H+ + NADP + dADP | cytosol | 2.7.1.23 | NZ_DS362247.1_242846_241980 | -
rxn10058_c0: NAD kinase (dGTP) | NAD + dGTP -> H+ + NADP + dGDP | cytosol | 2.7.1.23 | NZ_DS362247.1_242846_241980 | -
rxn10059_c0: NAD kinase (dCTP) | NAD + dCTP -> H+ + NADP + dCDP | cytosol | 2.7.1.23 | NZ_DS362247.1_242846_241980 | -
rxn10060_c0: NAD kinase (dTTP) | NAD + TTP -> H+ + NADP + dTDP | cytosol | 2.7.1.23 | NZ_DS362247.1_242846_241980 | -
rxn25123_c0: RXN-8748 | H2O + ethylphosphate -> Phosphate + Ethanol | cytosol | 3.1.3.2, 3.1.3.1 | NZ_DS362245.1_130661_132418 or NZ_DS362248.1_393631_394500 or NZ_DS362249.1_464255_465730 | -

Genes: NZ_DS362247.1_242846_241980, NZ_DS362245.1_130661_132418, NZ_DS362248.1_393631_394500, NZ_DS362249.1_464255_465730